One subsystem of blankName (kaist-sbml/BtaSBML2964), a genome-scale metabolic model of Homo sapiens: 4193 reactions and 608 genes (part 8 of 19).

- methionine [extracellular] + Na+ [extracellular] + threonine [cytosol] -> methionine [cytosol] + Na+ [cytosol] + threonine [extracellular]. MAR05659, encoded by SLC7A6 or SLC7A5. PMID 14770309, 14770310.
- methionine [cytosol] -> methionine [mitochondria]. MAR05112, no gene assigned. PMID 911815, 12930836, 16288981.
- threonine [extracellular] -> threonine [cytosol]. MAR05091, encoded by (SLC7A8 and SLC3A2) or SLC7A2 or SLC7A5 or SLC36A1 or SLC7A10 or SLC7A1 or SLC43A1 or SLC7A7 or SLC7A3 or SLC43A2. PMID 12930836, 16288981, 911815, 10049700, 10574970, 11389679, 11557028, 11564694, 12824232, 14574404.
- serine [cytosol] + threonine [extracellular] <-> serine [extracellular] + threonine [cytosol]. MAR05509, encoded by SLC7A5. PMID 14770309, 14770310.
- serine [extracellular] -> serine [cytosol]. MAR05079, encoded by (SLC7A8 and SLC3A2) or SLC7A2 or SLC7A5 or SLC36A1 or SLC7A10 or SLC7A1 or SLC43A1 or SLC7A7 or SLC7A3 or SLC43A2. PMID 12930836, 16288981, 911815, 10049700, 10574970, 11389679, 11557028, 11564694, 12824232, 14574404.
- serine [cytosol] + tryptophan [extracellular] <-> serine [extracellular] + tryptophan [cytosol]. MAR05501, encoded by SLC7A5. PMID 14770309, 14770310.
- serine [cytosol] + tyrosine [extracellular] <-> serine [extracellular] + tyrosine [cytosol]. MAR05503, encoded by SLC7A5. PMID 14770309, 14770310.
- serine [cytosol] + valine [extracellular] <-> serine [extracellular] + valine [cytosol]. MAR05508, encoded by SLC7A5. PMID 14770309, 14770310.
- Na+ [extracellular] + serine [extracellular] + tryptophan [cytosol] -> Na+ [cytosol] + serine [cytosol] + tryptophan [extracellular]. MAR05636, encoded by SLC7A6 or SLC7A5. PMID 14770309, 14770310.
- Na+ [extracellular] + serine [cytosol] + tryptophan [extracellular] -> Na+ [cytosol] + serine [extracellular] + tryptophan [cytosol]. MAR05665, encoded by SLC7A6 or SLC7A5. PMID 14770309, 14770310.
- Na+ [extracellular] + serine [extracellular] + tyrosine [cytosol] -> Na+ [cytosol] + serine [cytosol] + tyrosine [extracellular]. MAR05638, encoded by SLC7A6 or SLC7A5. PMID 14770309, 14770310.
- Na+ [extracellular] + serine [cytosol] + tyrosine [extracellular] -> Na+ [cytosol] + serine [extracellular] + tyrosine [cytosol]. MAR05695, encoded by SLC7A6. PMID 14770309, 14770310.
- Na+ [extracellular] + serine [extracellular] + valine [cytosol] -> Na+ [cytosol] + serine [cytosol] + valine [extracellular]. MAR05643, encoded by SLC7A6 or SLC7A5. PMID 14770309, 14770310.
- Na+ [extracellular] + serine [cytosol] + valine [extracellular] -> Na+ [cytosol] + serine [extracellular] + valine [cytosol]. MAR05770, encoded by SLC7A6. PMID 14770309, 14770310.
- Na+ [extracellular] + serine [extracellular] + threonine [cytosol] -> Na+ [cytosol] + serine [cytosol] + threonine [extracellular]. MAR05644, encoded by SLC7A6 or SLC1A5 or SLC1A4. PMID 14770309, 14770310.
- Na+ [extracellular] + serine [cytosol] + threonine [extracellular] -> Na+ [cytosol] + serine [extracellular] + threonine [cytosol]. MAR05785, encoded by SLC7A6 or SLC1A5 or SLC1A4. PMID 14770309, 14770310.
- H+ [extracellular] + serine [extracellular] -> H+ [cytosol] + serine [cytosol]. MAR06374, encoded by SLC36A1 or SLC36A4 or SLC36A3 or SLC36A2. PMID 12748860.
- cystine [extracellular] + serine [cytosol] -> cystine [cytosol] + serine [extracellular]. MAR08687, encoded by SLC7A9 and SLC7A6 and SLC3A1.
- Na+ [extracellular] + serine [extracellular] -> Na+ [cytosol] + serine [cytosol]. MAR06375, encoded by SLC6A15 or SLC38A1 or SLC38A2 or SLC38A4 or SLC6A19 or SLC6A14. PMID 12845534, 10823827, 11452978, 15632147.
- serine [cytosol] -> serine [mitochondria]. MAR05114, encoded by SFXN1 or SFXN3. PMID 30442778.
- serine [cytosol] <-> serine [peroxisome]. MAR04468, no gene assigned.
- H+ [cytosol] + Na+ [extracellular] + serine [extracellular] -> H+ [extracellular] + Na+ [cytosol] + serine [cytosol]. MAR06381, encoded by SLC38A5 or SLC38A1 or SLC38A2 or SLC38A4 or SLC6A14. PMID 12845534.
- H+ [cytosol] + 2 Na+ [extracellular] + serine [extracellular] -> H+ [extracellular] + 2 Na+ [cytosol] + serine [cytosol]. MAR08735, encoded by SLC38A5.
- chloride [extracellular] + 2 Na+ [extracellular] + serine [extracellular] -> chloride [cytosol] + 2 Na+ [cytosol] + serine [cytosol]. MAR09600, encoded by SLC6A9 or SLC6A14.
- chloride [extracellular] + Na+ [extracellular] + serine [extracellular] -> chloride [cytosol] + Na+ [cytosol] + serine [cytosol]. Serine Transport by B0At3, encoded by CLTRN and SLC6A18.
- threonine [cytosol] + tryptophan [extracellular] <-> threonine [extracellular] + tryptophan [cytosol]. MAR05530, encoded by SLC7A5 or ABCA1. PMID 14770309, 14770310.
- Na+ [extracellular] + threonine [extracellular] -> Na+ [cytosol] + threonine [cytosol]. MAR05326, encoded by SLC6A15 or SLC38A1 or SLC38A2 or SLC38A4 or SLC6A14. PMID 12845534, 10823827, 11452978, 15632147.
- threonine [cytosol] + tyrosine [extracellular] <-> threonine [extracellular] + tyrosine [cytosol]. MAR05547, encoded by SLC7A5 or SLC4A5. PMID 14770309, 14770310.
- threonine [cytosol] + valine [extracellular] <-> threonine [extracellular] + valine [cytosol]. MAR05572, encoded by SLC7A5. PMID 14770309, 14770310.
- Na+ [extracellular] + threonine [extracellular] + tryptophan [cytosol] -> Na+ [cytosol] + threonine [cytosol] + tryptophan [extracellular]. MAR05787, encoded by SLC7A6. PMID 14770309, 14770310.
- Na+ [extracellular] + threonine [cytosol] + tryptophan [extracellular] -> Na+ [cytosol] + threonine [extracellular] + tryptophan [cytosol]. MAR05674, encoded by SLC7A6 or SLC7A5. PMID 14770309, 14770310.
- Na+ [extracellular] + threonine [extracellular] + tyrosine [cytosol] -> Na+ [cytosol] + threonine [cytosol] + tyrosine [extracellular]. MAR05789, encoded by SLC7A6. PMID 14770309, 14770310.
- Na+ [extracellular] + threonine [cytosol] + tyrosine [extracellular] -> Na+ [cytosol] + threonine [extracellular] + tyrosine [cytosol]. MAR05704, encoded by SLC7A6. PMID 14770309, 14770310.
- Na+ [extracellular] + proline [cytosol] + threonine [extracellular] -> Na+ [cytosol] + proline [extracellular] + threonine [cytosol]. MAR05792, encoded by SLC7A6. PMID 14770309, 14770310.
- Na+ [extracellular] + proline [extracellular] + tryptophan [cytosol] -> Na+ [cytosol] + proline [cytosol] + tryptophan [extracellular]. MAR05742, encoded by SLC7A6. PMID 14770309, 14770310.
- Na+ [extracellular] + proline [cytosol] + tryptophan [extracellular] -> Na+ [cytosol] + proline [extracellular] + tryptophan [cytosol]. MAR05671, encoded by SLC7A6 or SLC7A5. PMID 14770309, 14770310.
- Na+ [extracellular] + proline [extracellular] + tyrosine [cytosol] -> Na+ [cytosol] + proline [cytosol] + tyrosine [extracellular]. MAR05744, encoded by SLC7A6. PMID 14770309, 14770310.
- Na+ [extracellular] + proline [cytosol] + tyrosine [extracellular] -> Na+ [cytosol] + proline [extracellular] + tyrosine [cytosol]. MAR05701, encoded by SLC7A6. PMID 14770309, 14770310.
- Na+ [extracellular] + proline [extracellular] + valine [cytosol] -> Na+ [cytosol] + proline [cytosol] + valine [extracellular]. MAR05748, encoded by SLC7A6. PMID 14770309, 14770310.
- Na+ [extracellular] + proline [cytosol] + valine [extracellular] -> Na+ [cytosol] + proline [extracellular] + valine [cytosol]. MAR05777, encoded by SLC7A6. PMID 14770309, 14770310.
- Na+ [extracellular] + proline [extracellular] + threonine [cytosol] -> Na+ [cytosol] + proline [cytosol] + threonine [extracellular]. MAR05749, encoded by SLC7A6. PMID 14770309, 14770310.
- glutamate [mitochondria] + proline [cytosol] -> glutamate [cytosol] + proline [mitochondria]. MAR04963, no gene assigned. PMID 11004451, 8898903.
- cystine [extracellular] + glutamate [cytosol] -> cystine [cytosol] + glutamate [extracellular]. MAR04931, encoded by SLC7A11 and SLC3A2. PMID 14770309, 14770310.
- glutamate [extracellular] + H+ [extracellular] + K+ [cytosol] + 3 Na+ [extracellular] -> glutamate [cytosol] + H+ [cytosol] + K+ [extracellular] + 3 Na+ [cytosol]. MAR04932, encoded by SLC1A3 or SLC1A6 or SLC1A1 or SLC1A2 or SLC1A7. PMID 14530974.
- ATP [cytosol] + glutamate [cytosol] + H2O [cytosol] -> ADP [cytosol] + glutamate [extracellular] + H+ [cytosol] + Pi [cytosol]. MAR05332, encoded by SLC17A6 or SLC17A7 or SLC17A8.
- glutamate [extracellular] + Na+ [extracellular] -> glutamate [cytosol] + Na+ [cytosol]. MAR05330, encoded by SLC1A3 or SLC1A6 or SLC1A1 or SLC1A2 or SLC1A7 or SLC6A19 or SLC25A20. PMID 10823827.
- aspartate [mitochondria] + glutamate [cytosol] + H+ [inner mitochondria] -> aspartate [cytosol] + glutamate [mitochondria] + H+ [mitochondria]. MAR03825, encoded by SLC25A13 or SLC25A12. PMID 14598172, 18406340.
- aspartate [cytosol] -> aspartate [extracellular]. MAR09737, no gene assigned.
- aspartate [extracellular] + Na+ [extracellular] -> aspartate [cytosol] + Na+ [cytosol]. MAR05328, encoded by SLC1A3 or SLC1A6 or SLC1A1 or SLC1A2 or SLC25A20. PMID 10823827.
- 3-sulfinoalanine [cytosol] + aspartate [mitochondria] <-> 3-sulfinoalanine [mitochondria] + aspartate [cytosol]. MAR03863, encoded by SLC25A13 or SLC25A12.
- 3-sulfinoalanine [mitochondria] + glutamate [cytosol] + H+ [inner mitochondria] -> 3-sulfinoalanine [cytosol] + glutamate [mitochondria] + H+ [mitochondria]. MAR03864, encoded by SLC25A13 or SLC25A12.
- aspartate [extracellular] + H+ [extracellular] + K+ [cytosol] + 3 Na+ [extracellular] -> aspartate [cytosol] + H+ [cytosol] + K+ [extracellular] + 3 Na+ [cytosol]. MAR05447, encoded by SLC1A3 or SLC1A6 or SLC1A1 or SLC1A2 or SLC1A7. PMID 14530974.
- aspartate [extracellular] + Na+ [extracellular] + proline [cytosol] -> aspartate [cytosol] + Na+ [cytosol] + proline [extracellular]. Aspartate Intake by System Asct-1 Transporter, encoded by SLC1A4. PMID 14502423, 11824937. ISBN:9780121533502 chapter 10, pages 389-391
- H+ [extracellular] + proline [extracellular] -> H+ [cytosol] + proline [cytosol]. MAR06373, encoded by SLC36A1 or SLC36A4 or SLC36A3 or SLC36A2. PMID 12748860.
- proline [cytosol] + H+ [inner mitochondria] -> H+ [mitochondria] + proline [mitochondria]. MAR05125, no gene assigned. PMID 11004451.
- proline [mitochondria] + H+ [inner mitochondria] -> H+ [mitochondria] + proline [cytosol]. MAR05126, no gene assigned.
- H+ [lysosome] + proline [lysosome] <-> H+ [cytosol] + proline [cytosol]. Transport of L-Proline   via Proton Symport, Reversible, Lysosomal (EC 1.14.11.2), encoded by SLC36A1. PMID 11390972, 11959859.
- proline [cytosol] -> proline [mitochondria]. Transport of L-Proline, Mitochondrial (EC 1.5.99.8), no gene assigned.
- glutamate [extracellular] + Na+ [extracellular] + proline [cytosol] -> glutamate [cytosol] + Na+ [cytosol] + proline [extracellular]. Glutamate Intake by System Asct-1 Transporter, encoded by SLC1A4. PMID 14502423, 11824937. ISBN:9780121533502 chapter 10, pages 389-391
- glutamate [cytosol] + H+ [cytosol] -> glutamate [mitochondria] + H+ [mitochondria]. MAR05122, encoded by SLC25A22 or SLC25A18. PMID 14598172, 8132483.
- glutamate [cytosol] <-> glutamate [endoplasmic reticulum]. MAR08888, no gene assigned.
- glutamate [cytosol] + orotate [extracellular] <-> glutamate [extracellular] + orotate [cytosol]. Orotate-Glutamate Antiport (EC 3.1.1.31), encoded by SLC22A7.
- chloride [extracellular] + glutamate [extracellular] + Na+ [extracellular] -> chloride [cytosol] + glutamate [cytosol] + Na+ [cytosol]. Glutamate Transport by B0At3, encoded by CLTRN and SLC6A18.
- orotate [cytosol] <-> orotate [extracellular]. MAR04875, no gene assigned. PMID 7419607.
- H+ [extracellular] + orotate [extracellular] -> H+ [cytosol] + orotate [cytosol]. Orotate Transporter, no gene assigned. PMID 21749716.
- 2 Na+ [extracellular] + proline [extracellular] -> 2 Na+ [cytosol] + proline [cytosol]. MAR08938, encoded by SLC6A7.
- chloride [extracellular] + Na+ [extracellular] + proline [extracellular] -> chloride [cytosol] + Na+ [cytosol] + proline [cytosol]. MAR09617, encoded by SLC6A7.
- chloride [extracellular] + 2 Na+ [extracellular] + proline [extracellular] -> chloride [cytosol] + 2 Na+ [cytosol] + proline [cytosol]. Transport of L-Proline by the Apical Imino Amino Acid Transporters, encoded by CLTRN and SLC6A20. PMID 19657969, 15632147, 18195088, 18400692.
- Na+ [extracellular] + threonine [extracellular] + valine [cytosol] -> Na+ [cytosol] + threonine [cytosol] + valine [extracellular]. MAR05794, encoded by SLC7A6. PMID 14770309, 14770310.
- Na+ [extracellular] + threonine [cytosol] + valine [extracellular] -> Na+ [cytosol] + threonine [extracellular] + valine [cytosol]. MAR05779, encoded by SLC7A6. PMID 14770309, 14770310.
- chloride [extracellular] + 2 Na+ [extracellular] + threonine [extracellular] -> chloride [cytosol] + 2 Na+ [cytosol] + threonine [cytosol]. Transport of L-Threonine by Atb0 Transporter, encoded by SLC6A14. PMID 18195088.
- ornithine [extracellular] + threonine [cytosol] -> ornithine [cytosol] + threonine [extracellular]. MAR05952, encoded by SLC7A9 and SLC7A6 and SLC3A1. PMID 14770309, 14770310.
- threonine [cytosol] -> threonine [mitochondria]. MAR05117, no gene assigned. PMID 911815, 12930836, 16288981.
- valine [cytosol] <-> valine [extracellular]. MAR05089, encoded by (SLC7A8 and SLC3A2) or SLC7A2 or SLC7A5 or SLC36A1 or SLC7A1 or SLC43A1 or SLC7A7 or SLC7A3 or SLC43A2. PMID 12930836, 16288981, 911815, 10049700, 10574970, 11389679, 11557028, 11564694, 12824232, 14574404.
- Na+ [extracellular] + valine [extracellular] -> Na+ [cytosol] + valine [cytosol]. MAR05314, encoded by SLC6A15 or SLC6A19 or SLC6A14. PMID 12930836, 17322374.
- tryptophan [cytosol] + valine [extracellular] <-> tryptophan [extracellular] + valine [cytosol]. MAR05529, encoded by SLC7A5 or ABCA1. PMID 14770309, 14770310.
- tryptophan [cytosol] <-> tryptophan [extracellular]. MAR05080, encoded by (SLC7A8 and SLC3A2) or SLC7A2 or SLC7A5 or SLC16A10 or SLC36A1 or SLC7A1 or SLC43A1 or SLC7A7 or SLC7A3 or SLC43A2. PMID 12930836, 16288981, 911815, 10049700, 10574970, 11389679, 11557028, 11564694, 12824232, 14574404.
- Na+ [extracellular] + tryptophan [extracellular] -> Na+ [cytosol] + tryptophan [cytosol]. MAR05317, encoded by SLC6A19 or SLC6A14.
- tryptophan [cytosol] + tyrosine [extracellular] <-> tryptophan [extracellular] + tyrosine [cytosol]. MAR05524, encoded by SLC7A5. PMID 14770309, 14770310.
- Na+ [extracellular] + tryptophan [extracellular] + tyrosine [cytosol] -> Na+ [cytosol] + tryptophan [cytosol] + tyrosine [extracellular]. MAR05668, encoded by SLC7A6 or SLC7A5. PMID 14770309, 14770310.
- Na+ [extracellular] + tryptophan [cytosol] + tyrosine [extracellular] -> Na+ [cytosol] + tryptophan [extracellular] + tyrosine [cytosol]. MAR05697, encoded by SLC7A6. PMID 14770309, 14770310.
- Na+ [extracellular] + tryptophan [extracellular] + valine [cytosol] -> Na+ [cytosol] + tryptophan [cytosol] + valine [extracellular]. MAR05673, encoded by SLC7A6 or SLC7A5. PMID 14770309, 14770310.
- Na+ [extracellular] + tryptophan [cytosol] + valine [extracellular] -> Na+ [cytosol] + tryptophan [extracellular] + valine [cytosol]. MAR05772, encoded by SLC7A6. PMID 14770309, 14770310.
- chloride [extracellular] + 2 Na+ [extracellular] + tryptophan [extracellular] -> chloride [cytosol] + 2 Na+ [cytosol] + tryptophan [cytosol]. Transport of L-Tryptophan by Atb0 Transporter, encoded by SLC6A14. PMID 18195088.
- tryptophan [cytosol] + 3-hydroxy-L-kynurenine [extracellular] <-> 3-hydroxy-L-kynurenine [cytosol] + tryptophan [extracellular]. Transport of 3-Hydroxy-L-Kynurenine, encoded by SLC7A5.
- chloride [extracellular] + Na+ [extracellular] + tryptophan [extracellular] -> chloride [cytosol] + Na+ [cytosol] + tryptophan [cytosol]. Tyrptophan Transport by B0At3, encoded by CLTRN and SLC6A18.
- tyrosine [cytosol] + valine [extracellular] <-> tyrosine [extracellular] + valine [cytosol]. MAR05546, encoded by SLC7A5. PMID 14770309, 14770310.
- tyrosine [cytosol] <-> tyrosine [extracellular]. MAR05074, encoded by (SLC7A8 and SLC3A2) or SLC7A2 or SLC7A5 or SLC16A10 or SLC36A1 or SLC7A1 or SLC43A1 or SLC7A7 or SLC7A3 or SLC43A2. PMID 12930836, 16288981, 911815, 10049700, 10574970, 11389679, 11557028, 11564694, 12824232, 14574404.
- Na+ [extracellular] + tyrosine [extracellular] -> Na+ [cytosol] + tyrosine [cytosol]. MAR05318, encoded by SLC6A19 or SLC6A14.
- Na+ [extracellular] + tyrosine [cytosol] + valine [extracellular] -> Na+ [cytosol] + tyrosine [extracellular] + valine [cytosol]. MAR05774, encoded by SLC7A6. PMID 14770309, 14770310.
- Na+ [extracellular] + tyrosine [extracellular] + valine [cytosol] -> Na+ [cytosol] + tyrosine [cytosol] + valine [extracellular]. MAR05703, encoded by SLC7A6. PMID 14770309, 14770310.
- tyrosine [cytosol] + H+ [inner mitochondria] -> H+ [mitochondria] + tyrosine [mitochondria]. MAR05099, no gene assigned. PMID 12930836, 16288981, 911815, 10049700, 10574970, 11389679, 11557028, 11564694, 12824232, 14574404.
- tyrosine [cytosol] -> tyrosine [mitochondria]. Vesicular Transport, no gene assigned. PMID 10049700, 10574970, 11389679, 11557028, 11564694, 12824232, 12930836, 14574404, 16288981, 911815.
- chloride [extracellular] + 2 Na+ [extracellular] + valine [extracellular] -> chloride [cytosol] + 2 Na+ [cytosol] + valine [cytosol]. MAR09598, encoded by SLC6A9 or SLC6A14.
- ornithine [extracellular] + valine [cytosol] -> ornithine [cytosol] + valine [extracellular]. MAR05951, encoded by SLC7A9 and SLC7A6 and SLC3A1. PMID 14770309, 14770310.
- chloride [extracellular] + Na+ [extracellular] + valine [extracellular] -> chloride [cytosol] + Na+ [cytosol] + valine [cytosol]. Valine Transport by B0At3, encoded by CLTRN and SLC6A18.
- valine [cytosol] + H+ [inner mitochondria] -> H+ [mitochondria] + valine [mitochondria]. MAR05118, no gene assigned.
- valine [cytosol] <-> valine [mitochondria]. Valine Reversible Mitochondrial Transport, no gene assigned. PMID 11004451.
- chloride [extracellular] + 2 Na+ [extracellular] + tyrosine [extracellular] -> chloride [cytosol] + 2 Na+ [cytosol] + tyrosine [cytosol]. Transport of L-Tyrosine by Atb0 Transporter, encoded by SLC6A14. PMID 18195088.
- chloride [extracellular] + Na+ [extracellular] + tyrosine [extracellular] -> chloride [cytosol] + Na+ [cytosol] + tyrosine [cytosol]. Tyrosine Transport by B0At3, encoded by CLTRN and SLC6A18.
- chloride [extracellular] + methionine [extracellular] + 2 Na+ [extracellular] -> chloride [cytosol] + methionine [cytosol] + 2 Na+ [cytosol]. MAR09597, encoded by SLC6A9 or SLC6A14.
- chloride [extracellular] + methionine [extracellular] + Na+ [extracellular] -> chloride [cytosol] + methionine [cytosol] + Na+ [cytosol]. Methionine Transport by B0At3, encoded by CLTRN and SLC6A18.
- chloride [extracellular] + 2 Na+ [extracellular] + phenylalanine [extracellular] -> chloride [cytosol] + 2 Na+ [cytosol] + phenylalanine [cytosol]. Transport of L-Phenylalanine by Atb0 Transporter, encoded by SLC6A14. PMID 18195088.
- phenylalanine [cytosol] + H+ [inner mitochondria] -> H+ [mitochondria] + phenylalanine [mitochondria]. MAR05115, no gene assigned.
- phenylalanine [mitochondria] + H+ [inner mitochondria] -> H+ [mitochondria] + phenylalanine [cytosol]. MAR05116, no gene assigned.
- phenylalanine [cytosol] + 3-Methylhistidine [extracellular] <-> phenylalanine [extracellular] + 3-Methylhistidine [cytosol]. Transport of Methyl-Histidine by System L Transport (Lat2) (EC 3.1.1.4), no gene assigned. PMID 2506342.
- arginine [cytosol] + H+ [extracellular] + phenylalanine [extracellular] -> arginine [extracellular] + H+ [cytosol] + phenylalanine [cytosol]. Transport of Phenylalanine by Y+Lat1 Or Y+Lat2 with Symport of H, encoded by (SLC7A6 and SLC3A2) or (SLC7A7 and SLC3A2). PMID 11546643, 18195088.
- chloride [extracellular] + Na+ [extracellular] + phenylalanine [extracellular] -> chloride [cytosol] + Na+ [cytosol] + phenylalanine [cytosol]. Phenylalanine Transport by B0At3, encoded by CLTRN and SLC6A18.
- Na+ [cytosol] + 3-Methylhistidine [cytosol] <-> Na+ [extracellular] + 3-Methylhistidine [extracellular]. Transport of Methyl-Histidine by System N Transport (EC 3.1.1.4), no gene assigned. PMID 2506342.
- leucine [cytosol] + 3-Methylhistidine [extracellular] <-> leucine [extracellular] + 3-Methylhistidine [cytosol]. Transport of Methyl-Histidine by System L Transport (Lat1) (EC 3.1.1.4), no gene assigned. PMID 2506342.
- chloride [extracellular] + leucine [extracellular] + Na+ [extracellular] -> chloride [cytosol] + leucine [cytosol] + Na+ [cytosol]. Leucine Transport by B0At3, encoded by CLTRN and SLC6A18.
- H2O + Leucylleucine <-> 2 leucine in the cytosol. Hydrolysis of Leucylleucine, encoded by LAP3. PMID 1908238, 1931152.
- leucine [cytosol] + 3-O-methyldopa [extracellular] <-> 3-O-methyldopa [cytosol] + leucine [extracellular]. Transport of 3-O-Methyldopa, no gene assigned. PMID 2095572.
- 3-O-methyldopa [cytosol] -> 3-O-methyldopa [mitochondria]. Transport of 3-Methoxy-Tyrosine into Mitochondrial, no gene assigned.
- H+ [cytosol] + lysine [mitochondria] -> H+ [mitochondria] + lysine [cytosol]. MAR06321, encoded by SLC25A15 or SLC25A2. PMID 14598172, 8132483.
- lysine [extracellular] + Na+ [extracellular] -> lysine [cytosol] + Na+ [cytosol]. MAR08917, encoded by SLC22A5 or SLC6A14.
- chloride [extracellular] + lysine [extracellular] + 2 Na+ [extracellular] -> chloride [cytosol] + lysine [cytosol] + 2 Na+ [cytosol]. MAR09596, encoded by SLC6A9 or SLC6A14.
- histidine [cytosol] + H+ [inner mitochondria] -> H+ [mitochondria] + histidine [mitochondria]. MAR06325, encoded by SLC25A2.
- histidine [mitochondria] + H+ [inner mitochondria] -> H+ [mitochondria] + histidine [cytosol]. MAR06326, encoded by SLC25A2. PMID 14598172, 8132483.
- H+ [cytosol] + histidine [extracellular] + Na+ [extracellular] -> H+ [extracellular] + histidine [cytosol] + Na+ [cytosol]. MAR06384, encoded by SLC38A5 or SLC38A2 or SLC6A14. PMID 12845534.
- chloride [extracellular] + histidine [extracellular] + 2 Na+ [extracellular] -> chloride [cytosol] + histidine [cytosol] + 2 Na+ [cytosol]. MAR09593, encoded by SLC6A9 or SLC6A14.
- homoserine [extracellular] + Na+ [extracellular] -> homoserine [cytosol] + Na+ [cytosol]. MAR06379, encoded by SLC7A2 or SLC7A1 or SLC7A3. PMID 12845534, 10823827, 11452978, 15632147.
- homoserine [mitochondria] <-> homoserine [cytosol]. Transport of L-Homoserine, Mitochondrial, no gene assigned.
- H+ [cytosol] + homoserine [extracellular] + Na+ [extracellular] -> H+ [extracellular] + homoserine [cytosol] + Na+ [cytosol]. MAR06383, encoded by SLC7A2 or SLC7A1 or SLC7A3. PMID 12845534.
- sarcosine [cytosol] <-> sarcosine [extracellular]. MAR04982, no gene assigned. PMID 11004451, 4684694, 5096515, 7388024.
- sarcosine [cytosol] <-> sarcosine [mitochondria]. MAR08731, no gene assigned.
- sarcosine [cytosol] <-> sarcosine [peroxisome]. MAR03850, no gene assigned.
- chloride [extracellular] + glycine [extracellular] + Na+ [extracellular] -> chloride [cytosol] + glycine [cytosol] + Na+ [cytosol]. MAR09616, encoded by SLC6A5 or SLC6A9.
- chloride [extracellular] + glutamine [extracellular] + 2 Na+ [extracellular] -> chloride [cytosol] + glutamine [cytosol] + 2 Na+ [cytosol]. Transport of L-Glutamine by Atb0 Transporter, encoded by SLC6A14. PMID 18195088.
- chloride [extracellular] + glutamine [extracellular] + Na+ [extracellular] -> chloride [cytosol] + glutamine [cytosol] + Na+ [cytosol]. Glutamine Transport by B0At3, encoded by CLTRN and SLC6A18.
- putrescine [extracellular] <-> putrescine [cytosol]. Diffusion of Putriscine into the Endothelial Cells, no gene assigned. PMID 9505881, 11564949.
- putrescine [cytosol] <-> putrescine [mitochondria]. MAR04959, no gene assigned. PMID 1526979.
- alanine [extracellular] + Na+ [extracellular] + trans-4-hydroxy-L-proline [cytosol] -> alanine [cytosol] + Na+ [cytosol] + trans-4-hydroxy-L-proline [extracellular]. Transport of Hydroxy-Proline, encoded by SLC1A4. PMID 14502423, 17475673.
- chloride [extracellular] + 2 Na+ [extracellular] + trans-4-hydroxy-L-proline [extracellular] -> chloride [cytosol] + 2 Na+ [cytosol] + trans-4-hydroxy-L-proline [cytosol]. Transport of L-Oh-Proline by the Apical Imino Amino Acid Transporters in Kidney And Intestine, encoded by CLTRN and SLC6A20. PMID 19657969, 15632147, 18195088, 18400692, 19184091.
- trans-4-hydroxy-L-proline [extracellular] <-> trans-4-hydroxy-L-proline [mitochondria]. Transport of Trans-4-Hydroxy-L-Proline, no gene assigned.
- alanine [extracellular] + chloride [extracellular] + Na+ [extracellular] -> alanine [cytosol] + chloride [cytosol] + Na+ [cytosol]. Alanine Transport by B0At3, encoded by CLTRN and SLC6A18.
- beta-alanine [extracellular] + chloride [extracellular] + 2 Na+ [extracellular] -> beta-alanine [cytosol] + chloride [cytosol] + 2 Na+ [cytosol]. MAR09601, encoded by SLC6A6 or SLC6A9 or SLC6A14.
- ATP [cytosol] + 3 beta-alanine [cytosol] + H2O [cytosol] -> ADP [cytosol] + 3 beta-alanine [extracellular] + H+ [cytosol] + Pi [cytosol]. MAR07736, encoded by SLC32A1.
- beta-alanine [extracellular] -> beta-alanine [cytosol]. MAR04952, no gene assigned. PMID 10721894, 11787643, 12269802, 12504794, 16955229, 17401668, 18599538, 3132542, 487087, 551321, 6418146, 7731061, 8010975, 8382624, 8654117, 8899554, 911815, 917262.
- beta-alanine [cytosol] <-> beta-alanine [mitochondria]. MAR04953, no gene assigned. PMID 10721894, 11787643, 12269802, 12504794, 16955229, 17401668, 18599538, 3132542, 487087, 551321, 6418146, 7731061, 8010975, 8382624, 8654117, 8899554, 911815, 917262.
- ATP [cytosol] + beta-alanine [cytosol] + H2O [cytosol] -> ADP [cytosol] + beta-alanine [extracellular] + H+ [cytosol] + Pi [cytosol]. B-Alanine Secretion via Secretory Vesicle (ATP Driven) (EC 2.3.1.65), encoded by SLC32A1. PMID 12750892, 15383652.
- beta-alanine [extracellular] + 2 chloride [extracellular] + 3 Na+ [extracellular] -> beta-alanine [cytosol] + 2 chloride [cytosol] + 3 Na+ [cytosol]. MAR09602, encoded by SLC6A12.
- beta-alanine [extracellular] + H+ [extracellular] -> beta-alanine [cytosol] + H+ [cytosol]. Transport of Beta Alanine by Pat1 in Renal And Intestinal Cells, encoded by SLC36A1. PMID 17123464, 18400692, 11390972, 15345686, 18195088.
- betaine [extracellular] + 2 chloride [extracellular] + 3 Na+ [extracellular] -> betaine [cytosol] + 2 chloride [cytosol] + 3 Na+ [cytosol]. MAR09603, encoded by SLC6A12.
- 4-aminobutyrate [extracellular] + chloride [extracellular] + 2 Na+ [extracellular] -> 4-aminobutyrate [cytosol] + chloride [cytosol] + 2 Na+ [cytosol]. MAR09613, encoded by SLC6A13 or SLC6A11 or SLC6A1.
- chloride [extracellular] + choline [extracellular] + Na+ [extracellular] -> chloride [cytosol] + choline [cytosol] + Na+ [cytosol]. MAR09620, encoded by SLC5A7.
- choline [cytosol] <-> choline [extracellular]. MAR04954, encoded by SLC44A1 or SLC22A2 or SLC44A2 or SLC44A5 or SLC44A3 or SLC22A1 or SLC22A5 or SLC44A4. PMID 16636297, 18632827, 8707261.
- choline [extracellular] + Na+ [extracellular] -> choline [cytosol] + Na+ [cytosol]. MAR07734, encoded by SLC5A7.
- choline [cytosol] <-> choline [mitochondria]. MAR08657, no gene assigned.
- choline [cytosol] <-> choline [nucleus]. MAR08361, no gene assigned.
- choline [cytosol] <-> choline [Golgi apparatus]. MAR08524, no gene assigned.
- choline [cytosol] <-> choline [endoplasmic reticulum]. MAR08526, no gene assigned.
- 2 chloride [extracellular] + H2O [cytosol] -> 2 chloride [cytosol] + H2O [extracellular]. Chloride Transport via Hydroxide Antiport (2:1) (EC 2.7.3.2), encoded by SLC26A6. PMID 12759755.
- chloride [extracellular] + Na+ [extracellular] + taurine [extracellular] -> chloride [cytosol] + Na+ [cytosol] + taurine [cytosol]. Neurotransmitter:Sodium Symporter (Nss) Tcdb:2.A.22.3.3 (EC 2.3.1.86), encoded by SLC6A6. PMID 12719981.
- taurine [cytosol] <-> taurine [peroxisome]. MAR04986, encoded by SLC6A6.
- Na+ [cytosol] + taurine [cytosol] <-> Na+ [peroxisome] + taurine [peroxisome]. MAR05452, encoded by SLC6A6.
- taurine [cytosol] -> taurine [extracellular]. Secretion of Taurine, no gene assigned. PMID 14992263.
- 2 Na+ [extracellular] + taurine [extracellular] -> 2 Na+ [cytosol] + taurine [cytosol]. MAR05451, encoded by SLC6A6.
- H+ [extracellular] + taurine [extracellular] -> H+ [cytosol] + taurine [cytosol]. Transport of Taurine by Pat1, encoded by SLC36A1. PMID 19074966, 18195088, 18400692, 15345686, 17123464, 11416204.
- chloride [extracellular] + 2 Na+ [extracellular] + guanidinoacetate [extracellular] -> chloride [cytosol] + guanidinoacetate [cytosol] + 2 Na+ [cytosol]. Transport of Guanidinoacetic Acid, no gene assigned.
- guanidinoacetate [extracellular] <-> guanidinoacetate [cytosol]. Transport of Guanidinoacetic Acid, no gene assigned.
- L-cysteate [cytosol] -> L-cysteate [mitochondria]. Transport of L-Cysteate, Diffusion, no gene assigned.
- malonate [cytosol] <-> malonate [extracellular]. MAR07903, no gene assigned.
- L-carnitine [cytosol] + linoleic-carnitine [peroxisome] -> L-carnitine [peroxisome] + linoleic-carnitine [cytosol]. Facilitated Diffusion, no gene assigned. PMID 14598172, 1735445, 18406340, 1988962, 2351134, 2355017, 6361812, 7892212, 8132483.
- linoleic-carnitine [cytosol] + Na+ [cytosol] <-> Na+ [extracellular] + linoleic-carnitine [extracellular]. Transport of Linoleyl Carnitine, Sodium Symport (EC 3.1.1.4), no gene assigned.
- linoleic-carnitine [cytosol] <-> linoleic-carnitine [extracellular]. Transport of Linoleyl Carnitine, Diffusion, no gene assigned.
- L-carnitine [cytosol] + arachidonyl-carnitine [peroxisome] -> arachidonyl-carnitine [cytosol] + L-carnitine [peroxisome]. Facilitated Diffusion, no gene assigned. PMID 14598172, 1735445, 18406340, 1988962, 2351134, 2355017, 6361812, 7892212, 8132483.
- L-carnitine [endoplasmic reticulum] + oleate [cytosol] <-> L-carnitine [cytosol] + oleate [endoplasmic reticulum]. Utilized Transport, no gene assigned. PMID 17466261.
- L-carnitine [endoplasmic reticulum] + stearidonic acid [cytosol] <-> L-carnitine [cytosol] + stearidonic acid [endoplasmic reticulum]. Utilized Transport, no gene assigned. PMID 17466261.
- L-carnitine [endoplasmic reticulum] + linoleate [cytosol] <-> L-carnitine [cytosol] + linoleate [endoplasmic reticulum]. Utilized Transport, no gene assigned. PMID 17466261.
- gamma-linolenate [endoplasmic reticulum] + L-carnitine [cytosol] -> gamma-linolenate [cytosol] + L-carnitine [endoplasmic reticulum]. Utilized Transport, no gene assigned. PMID 17466261.
- ATP [cytosol] + gamma-linolenate [cytosol] + H2O [cytosol] -> ADP [cytosol] + gamma-linolenate [extracellular] + H+ [cytosol] + Pi [cytosol]. MAR00403, encoded by ABCA1. PMID 16858612.
- gamma-linolenate [extracellular] -> gamma-linolenate [cytosol]. MAR00400, encoded by SLC27A6 or FABP3 or SLC27A1 or CD36 or SLC27A3 or FABP2 or FABP1 or FABP7 or FABP5 or SLC27A4 or FABP6 or FABP4 or FABP12 or FABP9. PMID 12883891, 12856180, 11023036, 1554704, 18021224, 4553030, 793184, 8725559, 8781017, 12739169.
- L-carnitine [endoplasmic reticulum] + palmitolate [cytosol] <-> L-carnitine [cytosol] + palmitolate [endoplasmic reticulum]. Utilized Transport, no gene assigned. PMID 17466261.
- L-carnitine [cytosol] + linolenate [endoplasmic reticulum] -> L-carnitine [endoplasmic reticulum] + linolenate [cytosol]. Utilized Transport, no gene assigned. PMID 17466261.
- ATP [cytosol] + H2O [cytosol] + linolenate [cytosol] -> ADP [cytosol] + H+ [cytosol] + linolenate [extracellular] + Pi [cytosol]. MAR00351, encoded by ABCA1. PMID 16858612.
- linolenate [extracellular] -> linolenate [cytosol]. MAR00348, encoded by SLC27A6 or FABP3 or SLC27A1 or CD36 or SLC27A3 or FABP2 or FABP1 or FABP7 or FABP5 or SLC27A4 or FABP6 or FABP4 or FABP12 or FABP9. PMID 12883891, 12856180, 11023036, 1554704, 18021224, 4553030, 793184, 8725559, 8781017, 12739169.
- dihomo-gamma-linolenate [endoplasmic reticulum] + L-carnitine [cytosol] -> dihomo-gamma-linolenate [cytosol] + L-carnitine [endoplasmic reticulum]. Utilized Transport, no gene assigned. PMID 17466261.
- ATP [cytosol] + dihomo-gamma-linolenate [cytosol] + H2O [cytosol] -> ADP [cytosol] + dihomo-gamma-linolenate [extracellular] + H+ [cytosol] + Pi [cytosol]. MAR00407, encoded by ABCA1. PMID 16858612.
- dihomo-gamma-linolenate [extracellular] -> dihomo-gamma-linolenate [cytosol]. MAR00404, encoded by SLC27A6 or FABP3 or SLC27A1 or CD36 or SLC27A3 or FABP2 or FABP1 or FABP7 or FABP5 or SLC27A4 or FABP6 or FABP4 or FABP12 or FABP9. PMID 12856180, 12883891, 11023036, 1554704, 18021224, 4553030, 793184, 8725559, 8781017, 12739169.
- L-carnitine [extracellular] + palmitolate [cytosol] <-> L-carnitine [cytosol] + palmitolate [extracellular]. Transport of Hexadecenoate (N-C16:1) via Carnitine Antiport (EC 2.7.8.27), no gene assigned. PMID 22041191.
- palmitolate [extracellular] -> palmitolate [cytosol]. MAR00225, encoded by SLC27A6 or FABP3 or SLC27A1 or CD36 or SLC27A3 or FABP2 or FABP1 or FABP7 or FABP5 or SLC27A4 or FABP6 or FABP4 or FABP12 or FABP9. PMID 12856180, 12883891, 11023036, 1554704, 18021224, 4553030, 793184, 8725559, 8781017, 12739169.
- ATP [cytosol] + H2O [cytosol] + palmitolate [cytosol] -> ADP [cytosol] + H+ [cytosol] + palmitolate [extracellular] + Pi [cytosol]. MAR00231, encoded by ABCA1. PMID 16858612.
- 2 oleate [cytosol] <-> 2 oleate [endoplasmic reticulum]. Transport of Octadecenoyl Coeznyme A into the Enterocytes, encoded by FABP1. PMID 9555061, 18511927, 9054409, 9082452, 19019918. https://doi.org/doi:10.7282/T3VX0GPX
- palmitate [endoplasmic reticulum] -> palmitate [cytosol]. Palmitate Er Export, no gene assigned.
- ATP [cytosol] + H2O [cytosol] + palmitate [cytosol] -> ADP [cytosol] + H+ [cytosol] + palmitate [extracellular] + Pi [cytosol]. MAR00224, encoded by ABCA1. PMID 16858612.
- palmitate [extracellular] -> palmitate [cytosol]. MAR00216, encoded by SLC27A6 or FABP3 or SLC27A1 or CD36 or SLC27A3 or FABP2 or FABP1 or FABP7 or FABP5 or SLC27A4 or FABP6 or FABP4 or FABP12 or FABP9. PMID 12883891, 12856180, 11023036, 1554704, 18021224, 4553030, 793184, 8725559, 8781017, 12739169.
- ATP [cytosol] + H2O [cytosol] + palmitate [cytosol] -> ADP [cytosol] + H+ [cytosol] + palmitate [peroxisome] + Pi [cytosol]. ATP-Binding Cassette (ABC) Tcdb:3.A.1.203.3, encoded by ABCD1. PMID 18619829.
- palmitate [peroxisome] -> palmitate [cytosol]. MAR09678, no gene assigned.
- Na+ [extracellular] + palmitate [extracellular] -> Na+ [cytosol] + palmitate [cytosol]. MAR08939 (EC 6.2.1.-), encoded by SLC27A6 or SLC27A1 or SLC27A3 or SLC27A4.
- ATP [cytosol] + CoA [cytosol] + palmitate [extracellular] -> AMP [cytosol] + palmitoyl-CoA [cytosol] + PPi [cytosol]. Transport of Hexadecanoate, encoded by SLC27A4. PMID 10518211, 20086080, 12856180, 26635907.
- ATP [cytosol] + H2O [cytosol] + palmitoyl-CoA [cytosol] -> ADP [cytosol] + H+ [cytosol] + palmitoyl-CoA [peroxisome] + Pi [cytosol]. MAR03011, encoded by IDH3G or PDZD4 or ABCD1 or SLC6A8 or PNCK or DUSP9 or SSR4 or SRPK3 or BCAP31 or PLXNB3 or L1CAM. PMID 18619829.
- palmitoyl-CoA [cytosol] <-> palmitoyl-CoA [peroxisome]. Fatty Acid Intracellular Transport, no gene assigned.
- 2 palmitoyl-CoA [cytosol] <-> 2 palmitoyl-CoA [endoplasmic reticulum]. Transport of Palmitoyl Coenzyme A, encoded by FABP1. PMID 9555061, 18511927, 9054409, 9082452, 19019918. https://doi.org/doi:10.7282/T3VX0GPX
- arachidonate [cytosol] + ATP [cytosol] + H2O [cytosol] -> ADP [cytosol] + arachidonate [peroxisome] + H+ [cytosol] + Pi [cytosol]. ATP-Binding Cassette (ABC) Tcdb:3.A.1.203.3, encoded by ABCD1. PMID 18619829.
- arachidonate [extracellular] + Na+ [extracellular] -> arachidonate [cytosol] + Na+ [cytosol]. MAR08943 (EC 6.2.1.-), encoded by SLC27A6 or SLC27A1 or SLC27A3 or SLC27A4.
- arachidonate [extracellular] + ATP [cytosol] + CoA [cytosol] -> AMP [cytosol] + arachidonyl-CoA [cytosol] + PPi [cytosol]. Arachidonate (N-C18:1) Transport by FATP, encoded by SLC27A1 or SLC27A4.
- arachidonyl-CoA [cytosol] + ATP [cytosol] + H2O [cytosol] -> ADP [cytosol] + arachidonyl-CoA [peroxisome] + H+ [cytosol] + Pi [cytosol]. MAR03014, encoded by IDH3G or PDZD4 or ABCD1 or SLC6A8 or PNCK or DUSP9 or SSR4 or SRPK3 or BCAP31 or PLXNB3 or L1CAM. PMID 18619829.
- arachidonyl-CoA [cytosol] <-> arachidonyl-CoA [peroxisome]. Fatty Acid Intracellular Transport (EC 2.3.1.21), no gene assigned.
- cholate [extracellular] + 2 Na+ [extracellular] -> cholate [cytosol] + 2 Na+ [cytosol]. MAR08660, encoded by SLC10A1 or SLC10A2.
- cholate [mitochondria] -> cholate [cytosol]. MAR01666 (EC 6.2.1.7), encoded by SLC27A5 or SLC27A2. PMID 12543708.
- 5beta-cholestane-3alpha,7alpha-diol [cytosol] <-> 5beta-cholestane-3alpha,7alpha-diol [mitochondria]. MAR01679, no gene assigned. PMID 12543708.
- 3alpha,7alpha-dihydroxy-5beta-cholestanate [cytosol] <-> 3alpha,7alpha-dihydroxy-5beta-cholestanate [mitochondria]. MAR01694 (EC 2.3.1.176, 2.3.1.16), encoded by ACAA1 or HADHB or MYO5B or ACAA2. PMID 12543708.
- 3alpha,7alpha-dihydroxy-5beta-cholestanate [mitochondria] <-> 3alpha,7alpha-dihydroxy-5beta-cholestanate [peroxisome]. Lipid, Flip-Flop Intracellular Transport (EC 4.1.1.34), no gene assigned. PMID 12840657.
- 3alpha,7alpha-dihydroxy-5beta-cholestanate [cytosol] <-> 3alpha,7alpha-dihydroxy-5beta-cholestanate [endoplasmic reticulum]. MAR01695, no gene assigned. PMID 12543708.
- 3alpha,7alpha-dihydroxy-5beta-cholestanate [cytosol] + ATP [cytosol] + H2O [cytosol] -> 3alpha,7alpha-dihydroxy-5beta-cholestanate [peroxisome] + ADP [cytosol] + H+ [cytosol] + Pi [cytosol]. MAR01696, encoded by ABCD3. PMID 17173541.
- 25(R)DHCA-CoA [cytosol] <-> 25(R)DHCA-CoA [peroxisome]. MAR01701, no gene assigned. PMID 12543708.
- 25(R)DHCA-CoA [endoplasmic reticulum] + 2 ATP [endoplasmic reticulum] + 2 H2O [endoplasmic reticulum] -> 25(R)DHCA-CoA [peroxisome] + 2 ADP [endoplasmic reticulum] + 2 H+ [endoplasmic reticulum] + 2 Pi [endoplasmic reticulum]. MAR01702, no gene assigned. PMID 12543708, 17034878.
- chenodeoxycholoyl-CoA [cytosol] <-> chenodeoxycholoyl-CoA [peroxisome]. MAR01717, no gene assigned. PMID 10884298, 6469982.
- chenodeoxycholoyl-CoA [cytosol] <-> chenodeoxycholoyl-CoA [endoplasmic reticulum]. MAR01725, no gene assigned. PMID 10884298, 6469982.

Subsystem: Transport reactions